Propanoate metabolism in Streptococcus macedonicus (strain ACA-DC 198)
Subsystem of Path2Models BMID000000141786, a genome-scale metabolic model of Streptococcus macedonicus (strain ACA-DC 198). It holds 5 reactions and 9 genes.
The model assigns no subsystems; reactions are grouped by the KEGG pathway of their KEGG reaction, so a group may be only a fragment of its pathway. Arrows are two-way because the pipeline did not curate directions.

- H(+) + malonyl-CoA(5-) + ADP + phosphate <-> acetyl-CoA(4-) + ATP + bicarbonate in the intracellular. Acetyl-CoA:carbon-dioxide ligase (ADP-forming) (EC 6.4.1.2), encoded by SMA_0369 or SMA_0371 or SMA_0372 or SMA_0373. KEGG R00742.
- ATP + propionate <-> propanoyl phosphate + ADP in the intracellular. ATP:propanoate phosphotransferase (EC 2.7.2.1, 2.7.2.15), encoded by SMA_0100. KEGG R01353.
- CoA + propanoyl phosphate <-> propionyl-CoA(4-) + phosphate in the intracellular. propanoyl-CoA:phosphate propanoyltransferase (EC 2.3.1.8, 2.3.1.n10), encoded by SMA_0942. KEGG R00921.
- formate + propionyl-CoA(4-) <-> CoA + 2-oxobutanoate in the intracellular. propanoyl-CoA:formate C-propanoyltransferase (EC 2.3.1.54), encoded by SMA_1854. KEGG R06987.
- H(+) + NADH(2-) + 2-oxobutanoate <-> 2-hydroxybutyrate + NAD(+) in the intracellular. 2-Hydroxybutyrate:NAD+ oxidoreductase (EC 1.1.1.27), encoded by SMA_1048 or SMA_1277. KEGG R01000.